One subsystem of Model Exported from COBRA Toolbox (emilpaulitz/PCM), a genome-scale metabolic model of an organism or community that the file does not name: 20 reactions and 38 genes.

- adenylo-succinate → Adenosine 5-monophosphate + Fumarate in the chloroplast. N6-(1,2-dicarboxyethyl)AMP AMP-lyase (fumarate-forming) (EC 4.3.2.2), encoded by ATAre_2_1G41260 or ATAre_2_4G25890.
- N-(L-Arginino)succinate ⇌ L-Arginine + 2 H+, proton + Fumarate in the chloroplast. 2-(Nomega-L-arginino)succinate arginine-lyase (fumarate-forming) (EC 4.3.2.1), encoded by ATAre_2_5G19150.
- NADH + alpha-Ketoglutarate, 2-Oxoglutarate + Glutamine + H+, proton → NAD+ + 2 Glutamate in the chloroplast. L-glutamate:NAD+ oxidoreductase (transaminating) (EC 1.4.1.14), encoded by ATAre_2_5G51770.
- alpha-Ketoglutarate, 2-Oxoglutarate + Aspartate ⇌ Glutamate + Oxaloacetate in the chloroplast. L-Aspartate:2-oxoglutarate aminotransferase (EC 2.6.1.1), encoded by ATAre_2_2G21970 or ATAre_2_4G38760.
- Diphosphate, Pyrophosphate + Glutamate + 5-phospho-beta-D-ribosylaminium ⇌ H2O, water + Glutamine + 5-Phosphoribosyl 1-pyrophosphate in the chloroplast. 5-phosphoribosylamine:diphosphate phospho-alpha-D-ribosyltransferase (glutamate-amidating) (EC 2.4.2.14), encoded by ATAre_2_2G16700 or ATAre_2_4G41690 or ATAre_2_4G45700.
- H2O, water + Glutamine → Ammonia + Glutamate in the chloroplast. L-glutamine amidohydrolase (EC 1.4.7.1, 2.6.1.85, 6.3.4.2, 6.3.5.5), encoded by ATAre_2_2G28020 or ATAre_2_2G40050 or ATAre_2_5G13040 or ATAre_2_5G51770.
- H2O, water + NADP+ + Glutamate ⇌ NADPH + Ammonia + alpha-Ketoglutarate, 2-Oxoglutarate + H+, proton in the chloroplast. L-glutamate:NADP+ oxidoreductase (deaminating) (EC 1.4.1.13, 1.4.1.3, 1.4.1.4), encoded by P28998. Imported from aragem model, gpr from Uniprot
- NADPH + alpha-Ketoglutarate, 2-Oxoglutarate + Glutamine + H+, proton → NADP+ + 2 Glutamate in the chloroplast. L-glutamate:NADP+ oxidoreductase (transaminating) (EC 1.4.1.13), encoded by ATAre_2_5G51770.
- H2O, water + NAD+ + Glutamate ⇌ NADH + Ammonia + alpha-Ketoglutarate, 2-Oxoglutarate + H+, proton in the chloroplast. L-glutamate:NAD+ oxidoreductase (deaminating) (EC 1.4.1.14, 1.4.1.2, 1.4.1.3), encoded by At5g53460. Imported from aragem model, gpr from Uniprot
- alpha-Ketoglutarate, 2-Oxoglutarate + H+, proton + 4-Aminobutanoate ⇌ Glutamate + Succinate semialdehyde in the chloroplast. 4-aminobutanoate:2-oxoglutarate aminotransferase (EC 2.6.1.19), encoded by Potri.016G018500 or Potri.006G020900. Evidence and GPR from Uniprot or BRENDA
- Glutamate + H+, proton → CO2, carbon dioxide + 4-Aminobutanoate in the chloroplast. L-glutamate 1-carboxy-lyase (4-aminobutanoate-forming) (EC 4.1.1.15), encoded by Potri.T059300 or Potri.010G100500 or Potri.T059200 or Potri.008G141100 or Potri.004G075300 or Potri.004G075200 or Potri.012G039000. Evidence and GPR from Uniprot or BRENDA
- H2O, water + 2 Adenosine 5-triphosphate + CO2, carbon dioxide + Ammonia → 2 Adenosine 5-diphosphate + Orthophosphate + 3 H+, proton + Carbamoyl phosphate in the chloroplast. carbon-dioxide:ammonia ligase (ADP-forming,carbamate-phosphorylating) (EC 6.3.4.16), encoded by At1g29900. Imported from aragem model, gpr from Uniprot
- H2O, water + NAD+ + Succinate semialdehyde → NADH + H+, proton + Succinate in the chloroplast. succinate-semialdehyde:NAD+ oxidoreductase (EC 1.2.1.16, 1.2.1.24), encoded by Potri.016G102000 or Potri.010G174000 or Potri.008G081900. Evidence and GPR from Uniprot or BRENDA
- H2O, water + O2, oxygen + Aspartate → Ammonia + Hydrogen peroxide + Oxaloacetate in the chloroplast. L-Aspartic acid:oxygen oxidoreductase (deaminating) (EC 1.4.3.16), encoded by ATAre_2_5G22490.
- Oxaloacetate + L-Alanine ⇌ Pyruvate + Aspartate in the chloroplast. Asp aminotransferase (EC 2.6.1.12), encoded by ATAre_2_2G21970 or ATAre_2_4G38760.
- Adenosine 5-triphosphate + Aspartate + L-Citrulline → Diphosphate, Pyrophosphate + Adenosine 5-monophosphate + N-(L-Arginino)succinate in the chloroplast. L-Citrulline:L-aspartate ligase (AMP-forming) (EC 6.3.4.5), encoded by ATAre_2_4G31660.
- H2O, water + Adenosine 5-triphosphate + Aspartate + Glutamine → Diphosphate, Pyrophosphate + Adenosine 5-monophosphate + Glutamate + H+, proton + L-Asparagine in the chloroplast. L-aspartate:L-glutamine amido-ligase (AMP-forming) (EC 6.3.5.4), no gene assigned.
- H2O, water + L-Asparagine → Ammonia + Aspartate in the chloroplast. L-asparagine amidohydrolase (EC 3.5.1.1, 3.5.1.38, 3.5.5.4), encoded by Potri.004G199600 or Potri.006G207700 or Potri.009G161001 or Potri.016G074200 or Potri.002G122900 or Potri.014G080600 or Potri.012G063400 or Potri.014G022900. Evidence and GPR from Uniprot or BRENDA
- H2O, water + 2-Oxoglutaramate → Ammonia + alpha-Ketoglutarate, 2-Oxoglutarate + H+, proton in the chloroplast. 2-oxoglutaramate amidohydrolase (EC 3.5.1.111, 3.5.1.3), encoded by At5g12040. Imported from aragem model, gpr from Uniprot
- H2O, water + 2-Oxosuccinamate → Ammonia + Oxaloacetate + H+, proton in the chloroplast. 2-oxosuccinamate amidohydrolase (EC 3.5.1.3), encoded by At5g12040. Imported from aragem model, gpr from Uniprot

Subsystem: Alanine, aspartate and glutamate metabolism